Nicotinate and nicotinamide metabolism in Planktothrix agardhii
Subsystem of Planktothrix_agardhii_NIVA-CYA_56_3_net_KBase_model (jackmeersman/ComputationalBiologyResearch), a genome-scale metabolic model of Planktothrix agardhii. It holds 13 reactions and 15 genes.
The model file names no subsystems; reactions are grouped by the subsystem or pathway that their identifiers have in BiGG, VMH, KEGG or MetaCyc, so a group may be only a fragment of its pathway.

reaction | equation | compartment | EC | gene rule | PMID
rxn00083_c0: NADPH:NAD+ oxidoreductase (B-specific) | NAD + NADPH ⇌ NADH + NADP | cytosol_0 | 1.6.1.1, 1.6.1.2, 1.6.1.3 | ((kb|g.215753.CDS.2947 or kb|g.215753.CDS.2361)) or ((kb|g.215753.CDS.2709)) | -
rxn00077_c0: ATP:NAD+ 2'-phosphotransferase | ATP + NAD ⇌ NADP + ADP + H+ | cytosol_0 | 2.7.1.23 | kb|g.215753.CDS.3587 or kb|g.215753.CDS.4834 | -
rxn00338_c0: L aspartate oxygen oxidoreductase | O2 + L-Aspartate → H2O2 + H+ + Iminoaspartate | cytosol_0 | 1.4.3.16 | kb|g.215753.CDS.4984 or kb|g.215753.CDS.4381 | -
rxn02988_c0: glycerone phosphate iminosuccinate alkyltransferase cyclizing | Glycerone-phosphate + Iminoaspartate → 2 H2O + Phosphate + Quinolinate | cytosol_0 | 2.5.1.72 | kb|g.215753.CDS.2707 | -
rxn02402_c0: Nicotinate nucleotide pyrophosphate phosphoribosyltransferase carboxylating | H+ + PRPP + Quinolinate → CO2 + PPi + Nicotinate ribonucleotide | cytosol_0 | 2.4.2.19 | kb|g.215753.CDS.3652 | -
rxn02400_c0: Nicotinate D-ribonucleotide phosphohydrolase | H2O + Nicotinate ribonucleotide → Phosphate + Nicotinate D-ribonucleoside | cytosol_0 | 3.1.3.5 | kb|g.215753.CDS.1569 | -
rxn02155_c0: ATP:nicotinamide-nucleotide adenylyltransferase | ATP + Nicotinate ribonucleotide ⇌ PPi + Deamido-NAD | cytosol_0 | 2.7.7.1, 2.7.7.18 | ((kb|g.215753.CDS.735)) or ((kb|g.215753.CDS.2989 or kb|g.215753.CDS.3763)) or ((kb|g.215753.CDS.735)) | -
rxn00190_c0: Deamido-NAD+:L-glutamine amido-ligase (AMP-forming) | H2O + ATP + L-Glutamine + Deamido-NAD → NAD + PPi + AMP + L-Glutamate + 2 H+ | cytosol_0 | 6.3.5.1 | kb|g.215753.CDS.2796 | -
rxn00138_c0: deamido NAD ammonia ligase AMP forming | ATP + NH3 + Deamido-NAD → NAD + PPi + AMP + 2 H+ | cytosol_0 | 6.3.1.5, 6.3.5.1 | kb|g.215753.CDS.2796 | -
rxn01265_c0: Nicotinate D ribonucleotide diphosphate phosphoribosyltransferase | Niacin + PRPP → Nicotinate ribonucleotide + PPi | cytosol_0 | 2.4.2.11 | unknown gene | -
rxn01670_c0: Nicotinamide ribonucleotide phosphohydrolase | H2O + Nicotinamide ribonucleotide → Phosphate + N-Ribosylnicotinamide | cytosol_0 | 3.1.3.5 | kb|g.215753.CDS.1569 | -
rxn01671_c0: ATP:N-ribosylnicotinamide 5'-phosphotransferase | ATP + N-Ribosylnicotinamide ⇌ ADP + H+ + Nicotinamide ribonucleotide | cytosol_0 | 2.7.1.22 | kb|g.215753.CDS.1931 | -
rxn00105_c0: ATP:nicotinamide-nucleotide adenylyltransferase | ATP + Nicotinamide ribonucleotide ⇌ NAD + PPi | cytosol_0 | 2.7.7.1, 2.7.7.18 | ((kb|g.215753.CDS.3763 or kb|g.215753.CDS.2989)) or ((kb|g.215753.CDS.735)) | -

Genes: kb|g.215753.CDS.2707, kb|g.215753.CDS.1569, kb|g.215753.CDS.2796, kb|g.215753.CDS.3652, kb|g.215753.CDS.735, kb|g.215753.CDS.2989, kb|g.215753.CDS.3763, kb|g.215753.CDS.2947, kb|g.215753.CDS.2361, kb|g.215753.CDS.2709, kb|g.215753.CDS.1931, kb|g.215753.CDS.3587, kb|g.215753.CDS.4834, kb|g.215753.CDS.4984, kb|g.215753.CDS.4381